Unassigned in Lachnospiraceae bacterium sp. 5_1_63FAA
Subsystem of AGORA 1.03 Lachnospiraceae bacterium sp. 5_1_63FAA, a genome-scale metabolic model of Lachnospiraceae bacterium sp. 5_1_63FAA. It holds 4 reactions and 4 genes.

1. D-Glyceraldehyde:NAD+ Oxidoreductase Ec:1.2.1.3 (r0392)
   D-Glyceraldehyde + H2O + NAD+ ⇌ D-glycerate + 2 H+ + NADH  (cytosol)
   Genes: 658089.3.peg.1133 or 658089.3.peg.1460

2. ATP:(R)-Glycerate 3-Phosphotransferase Ec:2.7.1.31 (r0339)
   ATP + D-glycerate → 3-Phospho-D-glycerate + ADP + H+  (cytosol)
   Genes: 658089.3.peg.1135

3. Isocitrate:NADP+ Oxidoreductase (Decarboxylating) Ec:1.1.1.42 (r0422)
   Isocitrate + NADP+ ⇌ oxalatosuccinate(3-) + H+ + NADPH  (cytosol)
   Genes: 658089.3.peg.2030

4. Oxalosuccinate:NADP+ Oxidoreductase (Decarboxylating) Ec:1.1.1.42 (r0082)
   oxalatosuccinate(3-) + H+ → 2-Oxoglutarate + CO2  (cytosol)
   Genes: 658089.3.peg.2030

Genes: 658089.3.peg.2030, 658089.3.peg.1135, 658089.3.peg.1133, 658089.3.peg.1460